One subsystem of 38284.26 (emmamglass/ProbioticsAndWomensHealth), a genome-scale metabolic model of Corynebacterium accolens: 15 reactions and 21 genes.
The model file names no subsystems; reactions are grouped by the subsystem or pathway that their identifiers have in BiGG, VMH, KEGG or MetaCyc, so a group may be only a fragment of its pathway.
Identifiers like ams:AMIS_66040 are KEGG genes, often of other species, which seem to stand in for this genome's matching genes.

reaction | equation | compartment | EC | gene rule | PMID
Rxnbwi-19.X | ATP + NAD <-> NADP + ADP + H+ | cytosol | 2.7.1.23 | ams:AMIS_66040 or cmin:NCTC10288_01186 | -
NAD diphosphatase | H2O + NAD -> AMP + 2 H+ + Nicotinamide ribonucleotide | cytosol | 3.6.1.22, 3.6.1.9 | csp:WM42_0669 or mpa:MAP_3299c | -
Nicotinamide ribonucleotide phosphohydrolase | Nicotinamide ribonucleotide + H2O <-> N-Ribosylnicotinamide + Phosphate | cytosol | 3.1.3.5 | cej:GC089_00705 or fpla:A4U99_16375 or cstr:CBE89_06525 or kpl:KPaMU14_01875 or bana:BARAN1_0251 | -
N-ribosylnicotinamide ribohydrolase | H2O + N-Ribosylnicotinamide -> Nicotinamide + beta-D-Ribofuranose + H+ | cytosol | 3.2.2.-, 3.2.2.1 | ccj:UL81_08360 or cfc:CFLV_07525 or cfc:CFLV_06515 | -
N-Ribosylnicotinamide:orthophosphate ribosyltransferase | Phosphate + N-Ribosylnicotinamide <-> H+ + Nicotinamide + Ribose 1-phosphate | cytosol | 2.4.2.1 | csp:WM42_2193 | -
Nicotinamidase | H2O + Nicotinamide <-> NH3 + Niacin | cytosol | 3.5.1.19, 3.5.1.4 | car:cauri_1709 | -
Nicotinate D-ribonucleoside:orthophosphate ribosyltransferase | Nicotinate D-ribonucleoside + Phosphate <-> Niacin + H+ + Ribose 1-phosphate | cytosol | 2.4.2.1 | csp:WM42_2193 | -
Nicotinate Phosphoribosyltransferase | PPi + Nicotinate ribonucleotide <-> PRPP + Niacin | cytosol | 2.4.2.11 | aaxa:NCTC10138_01451 or cfc:CFLV_10225 | -
Atp:Nicotinamide-Nucleotide Adenylyltransferase, Nucleus | ATP + Nicotinamide ribonucleotide <-> NAD + PPi | cytosol | 2.7.7.1, 2.7.7.18 | cstr:CBE89_04085 or mul:MUL_3692 | -
Nicotinamide-D-ribonucleotide amidohydrolase | H2O + Nicotinamide ribonucleotide <-> NH3 + Nicotinate ribonucleotide | cytosol | 3.5.1.42 | cmin:NCTC10288_00972 | -
Nicotinate D-ribonucleotide phosphohydrolase | Nicotinate ribonucleotide + H2O -> Nicotinate D-ribonucleoside + Phosphate | cytosol | 3.1.3.5 | cej:GC089_00705 or fpla:A4U99_16375 or cstr:CBE89_06525 or kpl:KPaMU14_01875 or bana:BARAN1_0251 | -
Atp:Nicotinamide-Nucleotide Adenylyltransferase, Nucleus | ATP + Nicotinate ribonucleotide -> Deamido-NAD + PPi | cytosol | 2.7.7.1, 2.7.7.18 | cstr:CBE89_04085 or mul:MUL_3692 | -
Deamino-NAD+ nucleotidohydrolase | H2O + Deamido-NAD <-> AMP + 2 H+ + Nicotinate ribonucleotide | cytosol | 3.6.1.22, 3.6.1.9 | csp:WM42_0669 or mpa:MAP_3299c | -
Nad(+) Synthetase | ATP + NH3 + Deamido-NAD -> NAD + PPi + AMP + 2 H+ | cytosol | 6.3.1.5, 6.3.5.1 | car:cauri_2116 | -
Quinolinate Synthase | Iminoaspartate + Glycerone-phosphate -> Quinolinate + 2 H2O + Phosphate + H+ | cytosol | 2.5.1.72 | ccj:UL81_04190 | -

Genes: cej:GC089_00705, fpla:A4U99_16375, cstr:CBE89_06525, kpl:KPaMU14_01875, bana:BARAN1_0251, ams:AMIS_66040, cmin:NCTC10288_01186, cstr:CBE89_04085, mul:MUL_3692, ccj:UL81_08360, cfc:CFLV_07525, cfc:CFLV_06515, csp:WM42_0669, mpa:MAP_3299c, car:cauri_2116, ccj:UL81_04190, csp:WM42_2193, aaxa:NCTC10138_01451, cfc:CFLV_10225, cmin:NCTC10288_00972, car:cauri_1709

Subsystem: Nicotinate and nicotinamide metabolism